One subsystem of Path2Models BMID000000141009, a genome-scale metabolic model of Thermovirga lienii (strain ATCC BAA-1197 / DSM 17291 / Cas60314): 1 reaction and 5 genes.
The model assigns no subsystems; reactions are grouped by the KEGG pathway of their KEGG reaction, so a group may be only a fragment of its pathway. Arrows are two-way because the pipeline did not curate directions.

1. L-tyrosine:2-oxoglutarate aminotransferase, EC 2.6.1.1, 2.6.1.5, 2.6.1.57, 2.6.1.9
   2-oxoglutarate + L-tyrosine zwitterion <-> 3-(4-hydroxyphenyl)pyruvate + L-glutamate  (intracellular)
   Genes: Tlie_1179 or Tlie_0286 or Tlie_0837 or Tlie_1054 or Tlie_1793

Genes: Tlie_1179, Tlie_0286, Tlie_0837, Tlie_1054, Tlie_1793

Subsystem: Ubiquinone and other terpenoid-quinone biosynthesis